blankName (saracardoso/Metabolic_Models): Fatty acid oxidation (part 3 of 3)
Organism: Homo sapiens
455 reactions and 65 genes.

305. RE3121R (MAR03405), EC 6.2.1.24
   H+ + NADPH + 3-oxo-docosa-7,10,13,16,19-all-cis-pentaenoyl-CoA <-> NADP+ + 3(S)-hydroxy-docosa-7,10,13,16,19-all-cis-pentaenoyl-CoA  (endoplasmic reticulum)
   Genes: ELOVL1
   Evidence: PMID 10970790

306. RE3122R (MAR03410), EC 1.2.1.48
   3(S)-hydroxy-docosa-7,10,13,16,19-all-cis-pentaenoyl-CoA <-> H2O + 2-trans-7,10,13,16,19-all-cis-docosahexaenoyl-CoA  (endoplasmic reticulum)
   Genes: ELOVL1
   Evidence: PMID 10970790

307. RE3119R (MAR03403), EC 1.14.11.18
   H+ + NADPH + 2-trans-7,10,13,16,19-all-cis-docosahexaenoyl-CoA <-> (7Z,10Z,13Z,16Z,19Z)-docosapentaenoyl-CoA + NADP+  (endoplasmic reticulum)
   Genes: ELOVL1
   Evidence: PMID 10970790

308. RE3147C (MAR03437)
   (4Z,7Z,10Z,13Z,16Z,19Z)-docosahexaenoyl-CoA + 3 H+ + NADPH <-> (7Z,10Z,13Z,16Z)-docosatetraenoyl-CoA + NADP+  (cytosol)
   Evidence: PMID 10970790

309. RE3148C (MAR03439)
   (7Z,10Z,13Z,16Z)-docosatetraenoyl-CoA + malonyl-CoA -> 3-oxo-tetracosa-9,12,15,18,21-all-cis-pentaenoyl-CoA + CO2 + CoA + H+  (cytosol)
   Genes: ELOVL5 or ELOVL4 or ELOVL6 or ELOVL2
   Evidence: PMID 10970790 Closed in the default model.

310. RE3147R (MAR03438)
   (4Z,7Z,10Z,13Z,16Z,19Z)-docosahexaenoyl-CoA + 3 H+ + NADPH <-> (7Z,10Z,13Z,16Z)-docosatetraenoyl-CoA + NADP+  (endoplasmic reticulum)
   Genes: ELOVL1
   Evidence: PMID 10970790

311. RE3161R (MAR03485)
   H+ + linoleoyl-CoA + malonyl-CoA -> CO2 + CoA + 3-oxoeicosa-cis,cis-11,14-dienoyl-CoA  (endoplasmic reticulum)
   Genes: ELOVL5 or ELOVL1 or ELOVL6 or ELOVL2
   Evidence: PMID 10970790

312. RE3162R (MAR03487)
   H+ + NADPH + 3-oxoeicosa-cis,cis-11,14-dienoyl-CoA <-> NADP+ + (3S)-hydroxy-eicosa-cis,cis-11,14-dienoyl-CoA  (endoplasmic reticulum)
   Genes: ELOVL1
   Evidence: PMID 10970790

313. RE3163R (MAR03490)
   (3S)-hydroxy-eicosa-cis,cis-11,14-dienoyl-CoA <-> H2O + trans,cis,cis-2,11,14-eicosatrienoyl-CoA  (endoplasmic reticulum)
   Genes: ELOVL1
   Evidence: PMID 10970790

314. RE3164R (MAR03492)
   H+ + NADPH + trans,cis,cis-2,11,14-eicosatrienoyl-CoA <-> (11Z,14Z)-eicosadienoyl-CoA + NADP+  (endoplasmic reticulum)
   Genes: ELOVL1
   Evidence: PMID 10970790

315. RE3165R (MAR03494)
   dihomo-gamma-linolenoyl-CoA + H+ + malonyl-CoA -> CO2 + CoA + 3-oxo-docosa-cis,cis,cis-10,13,16-trienoyl-CoA  (endoplasmic reticulum)
   Genes: ELOVL5 or ELOVL1 or ELOVL6 or ELOVL2
   Evidence: PMID 10970790

316. RE3166R (MAR03495), EC 6.2.1.3
   H+ + NADPH + 3-oxo-docosa-cis,cis,cis-10,13,16-trienoyl-CoA <-> NADP+ + 3(S)-hydroxy-10,13,16-all-cis-docosatrienoyl-CoA  (endoplasmic reticulum)
   Genes: ELOVL1
   Evidence: PMID 10970790

317. RE3167R (MAR03496), EC 1.3.1.70
   3(S)-hydroxy-10,13,16-all-cis-docosatrienoyl-CoA <-> H2O + trans,cis,cis,cis-2,10,13,16-docosatetraenoyl-CoA  (endoplasmic reticulum)
   Genes: ELOVL1
   Evidence: PMID 10970790

318. RE3168R (MAR03497), EC 2.3.1.16
   H+ + NADPH + trans,cis,cis,cis-2,10,13,16-docosatetraenoyl-CoA <-> 10,13,16-docosatrienoyl-CoA + NADP+  (endoplasmic reticulum)
   Genes: ELOVL1
   Evidence: PMID 10970790

319. Transport of 2-Methylcrotonoyl Coenzyme A into Cytosol (MAR04438)
   tiglyl-CoA [mitochondria] <-> tiglyl-CoA [cytosol]
   Genes: DBI
   Evidence: PMID 20511713, 11859412, 16908521, 8001684

320. Transport of (R)-3-Hydroxybutanoyl Coenzyme A into Cytosol (MAR04439)
   (R)-3-hydroxybutanoyl-CoA [mitochondria] <-> (R)-3-hydroxybutanoyl-CoA [cytosol]
   Genes: DBI
   Evidence: PMID 20511713, 11859412, 16908521, 8001684

321. Transport of Decenoyl Carnitine into Extra Cellular Space (MAR04463)
   Decenoyl Carnitine [cytosol] -> Decenoyl Carnitine [extracellular]
   Evidence: PMID 19720082 Closed in the default model.

322. Transport of Butyryl Carnitine into the Extra Cellular Space (MAR04659), EC 1.1.1.62
   O-butanoylcarnitine [cytosol] -> O-butanoylcarnitine [extracellular]
   Evidence: PMID 19720082 Closed in the default model.

323. Transport of Octenoyl Carnitine into the Extra Cellular Space (MAR04751)
   Octenoyl Carnitine [cytosol] -> Octenoyl Carnitine [extracellular]
   Evidence: PMID 12828998 Closed in the default model.

324. Transport of Octanoyl Carnitine into the Extra Cellular Space (MAR04753)
   L-octanoylcarnitine [cytosol] -> L-octanoylcarnitine [extracellular]
   Evidence: PMID 19720082 Closed in the default model.

325. Transport of Decanoate (N-C10:0) into the E.R. by Diffusion (MAR04783)
   decanoic acid [cytosol] <-> decanoic acid [endoplasmic reticulum]
   Evidence: PMID 20086080, 16829065, 19801636, 10446294

326. Fatty Acid Omega Oxidation (Mc10->W-Ohmc10), Endoplasmatic Reticulum (MAR06348)
   H+ + NADPH + O2 + decanoic acid -> H2O + NADP+ + W-Hydroxydecanoicacid  (endoplasmic reticulum)
   Genes: CYP4F2 and CYP4F3

327. Transport of W-Hydroxydecanoic Acid by Diffusion (MAR06724)
   W-Hydroxydecanoicacid [endoplasmic reticulum] <-> W-Hydroxydecanoicacid [cytosol]
   Evidence: PMID 10331655, 11478366

328. Fatty Acid Omega Oxidation (W-Ohmc10->Dc10) (MAR06376)
   H2O + 2 NAD+ + W-Hydroxydecanoicacid -> 3 H+ + 2 NADH + Sebacicacid  (cytosol)
   Genes: ALDH3A2 and ADH5

329. Activation of Sebacic Acidd (MAR06804)
   ATP + CoA + Sebacicacid -> AMP + PPi + Sebacoyl Coenzyme A  (cytosol)
   Evidence: PMID 16103133 Closed in the default model.

330. Transport of Dodecenoyl Carnitine into Extra Cellular Space (MAR04798)
   Dodecenoyl Carnitine [cytosol] -> Dodecenoyl Carnitine [extracellular]
   Evidence: PMID 20026021 Closed in the default model.

331. Transport of Decadienoyl Carnitine into the Extra Cellular Space (MAR04801)
   Decadienoyl Carnitine [cytosol] -> Decadienoyl Carnitine [extracellular]
   Evidence: PMID 21215187 Closed in the default model.

332. Absorption Or Uptake of 13-Docosenoic Acid into Cells (MAR04805)
   ATP [cytosol] + cis-erucic acid [extracellular] + CoA [cytosol] -> AMP [cytosol] + PPi [cytosol] + 13-Docosenoyl Coenzyme A [cytosol]
   Genes: SLC27A5 or SLC27A6 or SLC27A1 or SLC27A2 or SLC27A3 or SLC27A4
   Evidence: PMID 16868315, 17901542, 16357361, 17495600 Closed in the default model.

333. Transport of Docosanoic Acid by Diffusion (MAR04807)
   behenic acid [cytosol] <-> behenic acid [endoplasmic reticulum]
   Evidence: PMID 10331655, 11478365

334. Fatty Acid Omega Oxidation by Hydroxylases (C22->C22Dc), Endoplasmatic Reticulum (MAR05425)
   behenic acid + 2 H+ + 3 NADPH + 3 O2 -> 4 H2O + 3 NADP+ + Docosanedioicacid  (endoplasmic reticulum)
   Genes: CYP4F2 and CYP4F3
   Evidence: PMID 15716582, 19783438 Closed in the default model.

335. Transport of Docosanedioic Acid by Diffusion (MAR04809)
   Docosanedioicacid [endoplasmic reticulum] -> Docosanedioicacid [cytosol]
   Evidence: PMID 10331655, 11478366 Closed in the default model.

336. Excretion of Docosanedioic Acid (MAR04813)
   Docosanedioicacid [cytosol] <-> Docosanedioicacid [extracellular]
   Evidence: PMID 15716582

337. Fatty Acid Omega Oxidation (C22->W-Ohc22), Endoplasmatic Reticulum (MAR05427)
   behenic acid + NADPH + O2 -> H2O + NADP+ + W-Hydroxydocosanoicacid  (endoplasmic reticulum)
   Genes: CYP4F2 and CYP4F3
   Evidence: PMID 15716582, 19783438

338. Transport of W-Hydroxydocosanoic Acid by Diffusion (MAR06769)
   W-Hydroxydocosanoicacid [endoplasmic reticulum] <-> W-Hydroxydocosanoicacid [cytosol]
   Evidence: PMID 10331655, 11478366

339. Fatty Acid Omega Oxidation (W-Ohc22->C22Dc) (MAR06350)
   H2O + 2 NAD+ + W-Hydroxydocosanoicacid -> 2 H+ + 2 NADH + Docosanedioicacid  (cytosol)
   Genes: ALDH3A2 and ADH5
   Evidence: PMID 15716582

340. Fatty Acid Beta Oxidation (C10:1->C8:0), Peroxisomal (MAR04968)
   (2E)-decenoyl-CoA + CoA + H2O + NAD+ -> acetyl-CoA + H+ + NADH + octanoyl-CoA  (peroxisome)
   Genes: ACAA1 and EHHADH and HSD17B4
   Evidence: PMID 20558530

341. Fatty Acid Beta Xoidation (C12:1->C10), Peroxisomal (MAR05069)
   (2E)-dodecenoyl-CoA + CoA + H2O + NAD+ -> acetyl-CoA + decanoyl-CoA + H+ + NADH  (peroxisome)
   Genes: ACAA1 and EHHADH and HSD17B4
   Evidence: PMID 10709653, 11296696, 11330072, 16766224

342. Fatty Acid Alpha Oxidation (2-Hydroxyphytanoyl Coenzyme A) (NADP), Peroxisomal (MAR05186)
   2-hydroxyphytanoyl-CoA + H2O + NADP+ -> formyl-CoA + 2 H+ + NADPH + pristanic acid  (peroxisome)
   Genes: ALDH3A2 and HACL1
   Evidence: PMID 11356164, 8144536

343. Fatty Acid Alpha Oxidation (2-Hydroxyphytanoyl Coenzyme A) (NAD), Peroxisomal (MAR05187)
   2-hydroxyphytanoyl-CoA + H2O + NAD+ -> formyl-CoA + 2 H+ + NADH + pristanic acid  (peroxisome)
   Genes: ALDH3A2 and HACL1
   Evidence: PMID 11591435

344. Fatty Acid Omega Oxidation (C16->W-Ohc16), Endoplasmatic Reticulum (MAR05341)
   H+ + NADPH + O2 + palmitate -> H2O + NADP+ + 16-hydroxyhexadecanoic acid  (endoplasmic reticulum)
   Genes: CYP4F2 and CYP4F3
   Evidence: PMID 4703570, 9827430, 15060085 Closed in the default model.

345. Transport of W-Hydroxypalmitic Acid by Diffusion (MAR06773)
   16-hydroxyhexadecanoic acid [endoplasmic reticulum] -> 16-hydroxyhexadecanoic acid [cytosol]
   Evidence: PMID 10331655, 11478366 Closed in the default model.

346. Fatty Acid Omega Oxidation (W-Ohc16->C16Dc) (MAR06349)
   16-hydroxyhexadecanoic acid + H2O + 2 NAD+ -> 3 H+ + 2 NADH + Hexadecanediocacid  (cytosol)
   Genes: ALDH3A2 and ADH5
   Evidence: PMID 15060085, 4062873

347. Transport of Hexadecanedioc Acid by Diffusion (MAR06498)
   Hexadecanediocacid [cytosol] <-> Hexadecanediocacid [endoplasmic reticulum]
   Evidence: PMID 10331655, 11478366

348. Fatty Acid Activation (C16Dc), Endoplasmatic Reticulum (MAR05334)
   ATP + CoA + Hexadecanediocacid -> AMP + PPi + Hexadecanedioyl Coenzyme A  (endoplasmic reticulum)
   Genes: ACSL5
   Evidence: PMID 15060085, 4062873

349. Transport of Hexadecanedioyl Coa (MAR06499)
   Hexadecanedioyl Coenzyme A [endoplasmic reticulum] <-> Hexadecanedioyl Coenzyme A [cytosol]
   Genes: DBI
   Evidence: PMID 20511713, 11859412, 16908521, 8001684

350. Transport of Hexadecanedioyl Coa (MAR06502)
   Hexadecanedioyl Coenzyme A [endoplasmic reticulum] -> Hexadecanedioyl Coenzyme A [peroxisome]
   Genes: DBI
   Evidence: PMID 20511713, 11859412, 16908521, 8001684

351. Fatty Acid Beta Oxidation (C16Dc->C14Dc), Peroxisomal (MAR05331)
   CoA + H2O + NAD+ + O2 + Hexadecanedioyl Coenzyme A -> acetyl-CoA + H+ + H2O2 + NADH + Tetradecanedioyl Coenzyme A  (peroxisome)
   Genes: ACAA1 and EHHADH and HSD17B4 and ACOX1
   Evidence: PMID 15060085, 9827430

352. Fatty Acid Beta Oxidation (C14Dc->C12Dc), Peroxisomal (MAR05182)
   CoA + H2O + NAD+ + O2 + Tetradecanedioyl Coenzyme A -> acetyl-CoA + H+ + H2O2 + NADH + Dodecanedioyl Coenzyme A  (peroxisome)
   Genes: ACAA1 and EHHADH and HSD17B4 and ACOX1
   Evidence: PMID 15060085, 9827430, 12651823

353. Thioesterification of Dodecanedioyl Coenzyme A for Release into Cytosol (MAR04509)
   H2O + Dodecanedioyl Coenzyme A -> CoA + H+ + Dodecanedioic Acid  (peroxisome)
   Genes: ACOT8
   Evidence: PMID 15007068, 18538142, 16141203

354. Transport of Dodecanedioic Acid by Diffusion (MAR04515)
   Dodecanedioic Acid [peroxisome] <-> Dodecanedioic Acid [cytosol]
   Evidence: PMID 20086080, 16829065, 19801636, 10446294

355. Activation of Dodecanedioic Acid (MAR04511)
   ATP + CoA + Dodecanedioic Acid -> AMP + PPi + Dodecanedioyl Coenzyme A  (cytosol)
   Evidence: PMID 16103133 Closed in the default model.

356. Fatty Acid Beta Oxidation (C12Dc->C10Dc), Peroxisomal (MAR05100)
   CoA + H2O + NAD+ + O2 + Dodecanedioyl Coenzyme A -> acetyl-CoA + H+ + H2O2 + NADH + Sebacoyl Coenzyme A  (peroxisome)
   Genes: ACAA1 and EHHADH and HSD17B4 and ACOX1
   Evidence: PMID 15060085, 9827430, 20543534

357. Fatty Acid Beta Oxidation (C10Dc->C8Dc) (MAR05026)
   CoA + H2O + NAD+ + O2 + Sebacoyl Coenzyme A -> acetyl-CoA + H+ + H2O2 + NADH + Suberyl Coenzyme A  (peroxisome)
   Genes: ACAA1 and EHHADH and HSD17B4 and ACOX1
   Evidence: PMID 15060085, 9827430

358. Fatty Acid Beta Oxidation (C8Dc->C6Dc), Peroxisomal (MAR06345)
   CoA + H2O + NAD+ + O2 + Suberyl Coenzyme A -> acetyl-CoA + H+ + H2O2 + NADH + Adipoyl Coenzyme A  (peroxisome)
   Genes: ACAA1 and EHHADH and HSD17B4 and ACOX1
   Evidence: PMID 15060085, 9827430

359. Production of Adipoyl Carnitine (MAR04445)
   L-carnitine + Adipoyl Coenzyme A -> CoA + Adipoyl Carnitine  (peroxisome)
   Genes: CROT
   Evidence: PMID 15060085, 18264800, 20560540 Closed in the default model.

360. Transport of Adipoyl Carnitine into Cytosol (MAR04728)
   Adipoyl Carnitine [peroxisome] -> Adipoyl Carnitine [cytosol]
   Genes: SLC25A20
   Evidence: PMID 18264800 Closed in the default model.

361. Thioesterification of Adipoyl Coenzyme A for Release into Cytosol (MAR04447)
   H2O + Adipoyl Coenzyme A -> CoA + H+ + Adipic Acid  (peroxisome)
   Genes: ACOT8
   Evidence: PMID 15007068, 18538142, 16141203

362. Transport into Cytosol (Diffusion) (MAR04443)
   Adipic Acid [peroxisome] <-> Adipic Acid [cytosol]
   Evidence: PMID 20086080, 16829065, 19801636, 10446294

363. Activation of Adipic Acid for Formation of Adipoyl Carnitine (MAR04441)
   ATP + CoA + Adipic Acid -> AMP + PPi + Adipoyl Coenzyme A  (cytosol)
   Evidence: PMID 16103133 Closed in the default model.

364. Fatty Acid Beta Oxidation (C6Dc->C4Dc), Peroxisomal (MAR06285)
   CoA + H2O + NAD+ + O2 + Adipoyl Coenzyme A -> acetyl-CoA + H+ + H2O2 + NADH + succinyl-CoA  (peroxisome)
   Genes: ACAA1 and EHHADH and HSD17B4 and ACOX1
   Evidence: PMID 15060085, 9827430

365. Production of Succinyl Carnitine (MAR06847)
   L-carnitine + succinyl-CoA <-> CoA + Succinyl Carnitine  (peroxisome)
   Genes: CROT
   Evidence: PMID 15060085, 18264800, 20560540

366. Thioesterification of Succinyl Coenzyme A for Release into Cytosol (MAR06852)
   H2O + succinyl-CoA -> CoA + H+ + succinate  (peroxisome)
   Genes: ACOT8 or ACOT4
   Evidence: PMID 15007068, 18538142, 16141203 Closed in the default model.

367. Formation of 3-Hydroxy-Adipoyl Coa (MAR11529), EC 1.3.3.6, 4.2.1.17
   H2O + O2 + Adipoyl Coenzyme A -> H2O2 + 3-Hydroxy-Adipoyl Coenzyme A  (peroxisome)
   Genes: (EHHADH and ACOX1) or (ECH1 and ACOX1)
   Evidence: PMID 2739576 Closed in the default model.

368. Formation of 3-Hydroxy-Adipate (MAR11530)
   H2O + 3-Hydroxy-Adipoyl Coenzyme A -> CoA + H+ + 3-Hydroxy-Adipate  (peroxisome)
   Evidence: PMID 2739576 Closed in the default model.

369. Thioesterification of Suberyl Coenzyme A for Release into Cytosol (MAR06777)
   H2O + Suberyl Coenzyme A -> CoA + H+ + Suberic Acid  (peroxisome)
   Genes: ACOT8
   Evidence: PMID 15007068, 18538142, 16141203

370. Transport of Suberic Acid into Cytosol (Diffusion) (MAR06821)
   Suberic Acid [peroxisome] <-> Suberic Acid [cytosol]
   Evidence: PMID 20086080, 16829065, 19801636, 10446294

371. Activation of Suberic Acid for Formation of Suberyl Carnitine (MAR06833)
   ATP + CoA + Suberic Acid -> AMP + PPi + Suberyl Coenzyme A  (cytosol)
   Evidence: PMID 16103133 Closed in the default model.

372. Production of Suberyl Carnitine (MAR06832)
   L-carnitine + Suberyl Coenzyme A -> CoA + Suberyl Carnitine  (peroxisome)
   Genes: CROT
   Evidence: PMID 15060085, 18264800, 20560540 Closed in the default model.

373. Transport of Suberyl Carnitine into Cytosol (MAR06825)
   Suberyl Carnitine [peroxisome] -> Suberyl Carnitine [cytosol]
   Genes: SLC25A20
   Evidence: PMID 18264800 Closed in the default model.

374. Formation of 3-Hydoxy-Suberyl Coa (MAR11539), EC 1.3.3.6, 4.2.1.17
   H2O + O2 + Suberyl Coenzyme A -> H2O2 + 3-Hydoxy-Suberyl Coenzyme A  (peroxisome)
   Genes: (EHHADH and ACOX1) or (ECH1 and ACOX1) Closed in the default model.

375. Formation of 3-Hydoxy-Suberic Acid (MAR11540)
   H2O + 3-Hydoxy-Suberyl Coenzyme A -> CoA + H+ + 3-Hydoxy-Suberic Acid  (peroxisome) Closed in the default model.

376. Production of Sebacoyl Carnitine (MAR06809)
   L-carnitine + Sebacoyl Coenzyme A -> CoA + Sebacoyl Carnitine  (peroxisome)
   Genes: CROT
   Evidence: PMID 15060085, 18264800, 20560540 Closed in the default model.

377. Transport of Sebacoyl Carnitine into Cytosol (MAR04479)
   Sebacoyl Carnitine [peroxisome] -> Sebacoyl Carnitine [cytosol]
   Genes: SLC25A20
   Evidence: PMID 18264800 Closed in the default model.

378. Thioesterification of Sebacoylcoa for Release into Cytosol (MAR06810)
   H2O + Sebacoyl Coenzyme A -> CoA + H+ + Sebacicacid  (peroxisome)
   Genes: ACOT8
   Evidence: PMID 15007068, 18538142, 16141203 Closed in the default model.

379. Transport of Sebacic Acid into Cytosol (Diffusion) (MAR06805)
   Sebacicacid [peroxisome] -> Sebacicacid [cytosol]
   Evidence: PMID 20086080, 16829065, 19801636, 10446294 Closed in the default model.

380. Formation of 3-Hydroxy-Sebacoyl Coa (MAR11534), EC 1.3.3.6, 4.2.1.17
   H2O + O2 + Sebacoyl Coenzyme A -> H2O2 + 3-Hydroxy-Sebacoyl Coenzyme A  (peroxisome)
   Genes: (EHHADH and ACOX1) or (ECH1 and ACOX1)
   Evidence: PMID 8295400, 14708889, 1444166 Closed in the default model.

381. Formation of 3-Hydroxy-Sebacic Acid (MAR11535)
   H2O + 3-Hydroxy-Sebacoyl Coenzyme A -> CoA + H+ + 3-Hydroxy-Sebacic Acid  (peroxisome)
   Evidence: PMID 8295400, 14708889, 1444166 Closed in the default model.

382. Production of Dodecanedioyl Carnitine (MAR05106)
   L-carnitine + Dodecanedioyl Coenzyme A <-> CoA + Dodecanedioyl Carnitine  (peroxisome)
   Genes: CROT
   Evidence: PMID 15060085, 18264800, 20560540

383. Fatty Acid Beta Oxidation (C17->C15), Mitochondrial (MAR05343)
   CoA + FAD + H2O + heptadecanoyl-CoA + NAD+ -> acetyl-CoA + FADH2 + H+ + NADH + pentadecanoyl-CoA  (mitochondria)
   Genes: ACADVL and HADHA and HADHB
   Evidence: PMID 18391478

384. Beta Oxidation of Long Chain Fatty Acid (Odd Chain) (MAR00755), EC 1.3.99.3
   6 CoA + 6 FAD + 6 H2O + 6 NAD+ + pentadecanoyl-CoA -> 6 acetyl-CoA + 6 FADH2 + 6 H+ + 6 NADH + propanoyl-CoA  (mitochondria)
   Genes: ACADM or ACADS
   Evidence: PMID 2565344 Closed in the default model.

385. Fatty Acid Beta Oxidation (C15->C13), Mitochondrial (MAR05185)
   CoA + FAD + H2O + NAD+ + pentadecanoyl-CoA -> acetyl-CoA + FADH2 + H+ + NADH + Tridecanoyl Coenzyme A  (mitochondria)
   Genes: ACADVL and HADHA and HADHB
   Evidence: PMID 18391478

386. Fatty Acid Beta Oxidation (C13->C11), Mitochondrial (MAR05110)
   CoA + FAD + H2O + NAD+ + Tridecanoyl Coenzyme A -> acetyl-CoA + FADH2 + H+ + NADH + Undecanoyl Coenzyme A  (mitochondria)
   Genes: ACADVL and HADHA and HADHB
   Evidence: PMID 18391478

387. Fatty Acid Beta Oxidation (C11->C9), Mitochondrial (MAR05030)
   CoA + FAD + H2O + NAD+ + Undecanoyl Coenzyme A -> acetyl-CoA + FADH2 + H+ + NADH + Nonanoyl Coenzyme A  (mitochondria)
   Genes: ACADM and ECHS1 and HADH and ACAA2
   Evidence: PMID 18391478

388. Fatty Acid Beta Oxidation (C9->C7), Mitochondrial (MAR06347)
   CoA + FAD + H2O + NAD+ + Nonanoyl Coenzyme A -> acetyl-CoA + FADH2 + H+ + NADH + Heptanoyl Coenzyme A  (mitochondria)
   Genes: ACADM and ECHS1 and HADH and ACAA2
   Evidence: PMID 18391478

389. Fatty Acid Beta Oxidation (C7->C5), Mitochondrial (MAR06319)
   CoA + FAD + H2O + NAD+ + Heptanoyl Coenzyme A -> acetyl-CoA + FADH2 + H+ + NADH + Pentanoyl Coenzyme A  (mitochondria)
   Genes: ACADM and ECHS1 and HADH and ACAA2
   Evidence: PMID 18391478

390. Fatty Acid Beta Oxidation (C5->C3), Mitochondrial (MAR05988)
   CoA + FAD + H2O + NAD+ + Pentanoyl Coenzyme A -> acetyl-CoA + FADH2 + H+ + NADH + propanoyl-CoA  (mitochondria)
   Genes: ACADS and ECHS1 and HADH and ACAA2
   Evidence: PMID 10200137

391. Fatty Acid Beta Oxidation (C18:2->C16:2), Mitochondrial (MAR05356)
   CoA + FAD + H2O + linoleoyl-CoA + NAD+ -> acetyl-CoA + FADH2 + H+ + NADH + 7,10-Hexadecadienoyl Coenzyme A  (mitochondria)
   Genes: ACADVL and HADHA and HADHB

392. Fatty Acid Beta Oxidation (C16:2->C14:2), Mitochondrial (MAR05191)
   CoA + FAD + H2O + NAD+ + 7,10-Hexadecadienoyl Coenzyme A -> acetyl-CoA + FADH2 + H+ + NADH + 5,8-Tetradecadienoyl Coenzyme A  (mitochondria)
   Genes: ACADVL and HADHA and HADHB
   Evidence: PMID 20195903, 20490924, 17143551

393. Fatty Acid Beta Oxidation (C18:2->C18:2Oh), Mitochondrial (MAR05357)
   FAD + H2O + linoleoyl-CoA -> FADH2 + 3-Hydroxyoctadecadienoyl Coenzyme A  (mitochondria)
   Genes: ACADVL and HADHA
   Evidence: PMID 9510849

394. Transport of 3-Hydroxyoctadecadienoyl Coenzyme A from Mitochondria into Cytosol (MAR06688)
   3-Hydroxyoctadecadienoyl Coenzyme A [mitochondria] <-> 3-Hydroxyoctadecadienoyl Coenzyme A [cytosol]
   Genes: DBI
   Evidence: PMID 20511713, 11859412, 16908521, 8001684

395. Fatty Acid Beta Oxidation (C22:5->C22:6), Mitochondrial (MAR05380)
   (4Z,7Z,10Z,13Z,16Z)-docosapentaenoyl-CoA + FAD -> FADH2 + 2,4,7,10,13,16-Docosahexenoyl Coenzyme A  (mitochondria)
   Genes: ACADVL
   Evidence: PMID 17374501

396. Fatty Acid Beta Oxidation (C22:6->C22:5), Mitochondrial (MAR05404)
   H+ + NADPH + 2,4,7,10,13,16-Docosahexenoyl Coenzyme A -> NADP+ + 3,7,10,13,16-Docosapentenoyl Coenzyme A  (mitochondria)
   Genes: DECR1
   Evidence: PMID 7818482

397. Isomerization (C22:5), Mitochondrial (MAR05383)
   3,7,10,13,16-Docosapentenoyl Coenzyme A -> 2,7,10,13,16-Docosapentenoyl Coenzyme A  (mitochondria)
   Genes: ECI1
   Evidence: PMID 15351645

398. Fatty Acid Beta Oxidation (C22:5->C20:4), Mitochondrial (MAR05378)
   CoA + H2O + NAD+ + 2,7,10,13,16-Docosapentenoyl Coenzyme A -> acetyl-CoA + H+ + NADH + 5,8,11,14-Eicosatetraenoyl Coenzyme A  (mitochondria)
   Genes: HADHA and HADHB
   Evidence: PMID 20195903, 20490924, 17143551

399. Fatty Acid Beta Oxidation (C20:4->C18:4), Mitochondrial (MAR05373)
   CoA + FAD + H2O + NAD+ + 5,8,11,14-Eicosatetraenoyl Coenzyme A -> acetyl-CoA + FADH2 + H+ + NADH + 3,6,9,12-Octadecatetraenoyl Coenzyme A  (mitochondria)
   Genes: ACADVL and HADHA and HADHB
   Evidence: PMID 20195903, 20490924, 17143551

400. Isomerization of (C18:4), Mitochondrial (MAR05367)
   3,6,9,12-Octadecatetraenoyl Coenzyme A -> 2,6,9,12-Octadecatetraenoyl Coenzyme A  (mitochondria)
   Genes: ECI1
   Evidence: PMID 15351645

401. Fatty Acid Beta Oxidation (C18:4->C16:3), Mitochondrial (MAR05360)
   CoA + H2O + NAD+ + 2,6,9,12-Octadecatetraenoyl Coenzyme A -> acetyl-CoA + H+ + NADH + 4,7,10-Hexadecatrienoyl Coenzyme A  (mitochondria)
   Genes: HADHA and HADHB
   Evidence: PMID 20195903, 20490924, 17143551

402. Fatty Acid Beta Oxidation (C22:6->C22:7), Mitochondrial (MAR05408)
   (4Z,7Z,10Z,13Z,16Z,19Z)-docosahexaenoyl-CoA + FAD -> FADH2 + 2,4,7,10,13,16,19-Docosaheptenoyl Coenzyme A  (mitochondria)
   Genes: ACADVL
   Evidence: PMID 17374501

403. Fatty Acid Beta Oxidation (C22:7->C22:6), Mitochondrial (MAR05412)
   H+ + NADPH + 2,4,7,10,13,16,19-Docosaheptenoyl Coenzyme A -> NADP+ + 3,7,10,13,16,19-Docosahexenoyl Coenzyme A  (mitochondria)
   Genes: DECR1
   Evidence: PMID 7818482

404. Isomerization (C22:6), Mitochondrial (MAR05410)
   3,7,10,13,16,19-Docosahexenoyl Coenzyme A -> 2,7,10,13,16,19-Docosahexenoyl Coenzyme A  (mitochondria)
   Genes: ECI1
   Evidence: PMID 15351645

405. Fatty Acid Beta Oxidation (C22:6->C20:5), Mitochondrial (MAR05403)
   CoA + H2O + NAD+ + 2,7,10,13,16,19-Docosahexenoyl Coenzyme A -> acetyl-CoA + H+ + NADH + 5,8,11,14,17-Eicosapentenoyl Coenzyme A  (mitochondria)
   Genes: ACADVL and HADHA and HADHB
   Evidence: PMID 20195903, 20490924, 17143551

406. Fatty Acid Beta Oxidation (C20:5->C18:5), Mitochondrial (MAR05376)
   CoA + FAD + H2O + NAD+ + 5,8,11,14,17-Eicosapentenoyl Coenzyme A -> acetyl-CoA + FADH2 + H+ + NADH + 3,6,9,12,15-Octadecapentenoyl Coenzyme A  (mitochondria)
   Genes: ACADVL and HADHA and HADHB
   Evidence: PMID 20195903, 20490924, 17143551

407. Isomerization (C18:5), Mitochondrial (MAR05370)
   3,6,9,12,15-Octadecapentenoyl Coenzyme A -> 2,6,9,12,15-Octadecapentenoyl Coenzyme A  (mitochondria)
   Genes: ECI1
   Evidence: PMID 15351645

408. Fatty Acid Beta Oxidation (C18:5->C16:4), Mitochondrial (MAR05369)
   CoA + H2O + NAD+ + 2,6,9,12,15-Octadecapentenoyl Coenzyme A -> acetyl-CoA + H+ + NADH + 4,7,10,13-Hexadecatetraenoyl Coenzyme A  (mitochondria)
   Genes: ACADVL and HADHA and HADHB
   Evidence: PMID 20195903, 20490924, 17143551

409. Hydrolysis of 5, 8, 11, 14, 17-Eicosapentenoylcoa to 5, 8, 11, 14, 17-Eicosapentenoic Acid (MAR11752), EC 3.1.2.2
   H2O + 5,8,11,14,17-Eicosapentenoyl Coenzyme A -> CoA + H+ + 5,8,11,14,17-Eicosapentenoic Acid  (mitochondria)
   Genes: ACOT7 or ACOT8 or ACOT13 or ACOT2
   Evidence: PMID 11755680 Closed in the default model.

410. Fatty Acid Beta Oxidation (C24:1->C22:1), Peroxisomal (MAR05428)
   (15Z)-tetracosenoyl-CoA + CoA + H2O + NAD+ + O2 -> acetyl-CoA + H+ + H2O2 + NADH + 13-Docosenoyl Coenzyme A  (peroxisome)
   Genes: ACAA1 and EHHADH and HSD17B4 and ACOX1
   Evidence: PMID 20626744

411. Fatty Acid Beta Oxidation (C22:1->C20:1), Peroxisomal (MAR05377)
   CoA + H2O + NAD+ + O2 + 13-Docosenoyl Coenzyme A -> acetyl-CoA + H+ + H2O2 + NADH + 11-Eicosenoyl Coenzyme A  (peroxisome)
   Genes: ACAA1 and EHHADH and HSD17B4 and ACOX1
   Evidence: PMID 20626744

412. Fatty Acid Beta Xoidation (C20:1->C18:1), Peroxisomal (MAR05372)
   CoA + H2O + NAD+ + O2 + 11-Eicosenoyl Coenzyme A -> acetyl-CoA + H+ + H2O2 + NADH + 9-Octadecenoyl Coenzyme A  (peroxisome)
   Genes: ACAA1 and EHHADH and HSD17B4 and ACOX1
   Evidence: PMID 20626744, 3821403

413. Fatty Acid Beta Xoidation (C18:1->C16:1), Peroxisomal (MAR05350)
   CoA + H2O + NAD+ + O2 + 9-Octadecenoyl Coenzyme A -> acetyl-CoA + H+ + H2O2 + NADH + 7-Hexadecenoyl Coenzyme A  (peroxisome)
   Genes: ACAA1 and EHHADH and HSD17B4 and ACOX1
   Evidence: PMID 10709653, 11296696, 11330072, 16766224, 3821403

414. Fatty Acid Beta Xoidation (C16:1->C14:1), Peroxisomal (MAR05189)
   CoA + H2O + NAD+ + O2 + 7-Hexadecenoyl Coenzyme A -> acetyl-CoA + H+ + H2O2 + NADH + 5-Tetradecenoyl Coenzyme A  (peroxisome)
   Genes: ACAA1 and EHHADH and HSD17B4 and ACOX1
   Evidence: PMID 10709653, 11296696, 11330072, 16766224

415. Fatty Acid Beta Xoidation (C14:1->C12:1), Peroxisomal (MAR05119)
   CoA + H2O + NAD+ + O2 + 5-Tetradecenoyl Coenzyme A -> (3Z)-dodecenoyl-CoA + acetyl-CoA + H+ + H2O2 + NADH  (peroxisome)
   Genes: ACAA1 and EHHADH and HSD17B4 and ACOX1
   Evidence: PMID 10709653, 11296696, 11330072, 16766224

416. Fatty Acid Beta Oxidation (C5->C5Oh), Mitochondrial (MAR05999)
   3-methylcrotonyl-CoA + H2O -> 3-Hydroxyisovaleryl Coenzyme A  (mitochondria)
   Evidence: PMID 8582058

417. Transport of 3-Hydroxyisovalerylcoa from Mitochondria into the Cytosol (MAR06503)
   3-Hydroxyisovaleryl Coenzyme A [mitochondria] <-> 3-Hydroxyisovaleryl Coenzyme A [cytosol]
   Genes: DBI
   Evidence: PMID 20511713, 11859412, 16908521, 8001684

418. Fatty Acid Beta Oxidation Trans (C18:2->C16:2), Mitochondrial (MAR06452)
   (6Z,9Z)-octadecadienoyl-CoA + CoA + FAD + H2O + NAD+ -> acetyl-CoA + FADH2 + H+ + NADH + Trans7,10-Hexadecadienoyl Coenzyme A  (mitochondria)
   Genes: ACADVL and HADHA and HADHB
   Evidence: PMID 20195903, 20490924, 17143551

419. Fatty Acid Beta Oxidation (C16:2->C16:2Oh), Mitochondrial (MAR05192)
   FAD + H2O + Trans7,10-Hexadecadienoyl Coenzyme A -> FADH2 + 3-Hydroxy Trans7,10-Hexadecadienoyl Coenzyme A  (mitochondria)
   Genes: ACADVL and HADHA
   Evidence: PMID 21281499

420. Transport of 3-Hydroxy Trans7, 10-Hexadecadienoylcoa from Mitochondria into Cytosol (MAR04616)
   3-Hydroxy Trans7,10-Hexadecadienoyl Coenzyme A [mitochondria] <-> 3-Hydroxy Trans7,10-Hexadecadienoyl Coenzyme A [cytosol]
   Genes: DBI
   Evidence: PMID 20511713, 11859412, 16908521, 8001684

421. Fatty Acid Beta Oxidation Trans (C16:2->C14:2), Mitochondrial (MAR06449)
   CoA + FAD + H2O + NAD+ + Trans7,10-Hexadecadienoyl Coenzyme A -> acetyl-CoA + FADH2 + H+ + NADH + Trans5,8Tetradecadienoyl Coenzyme A  (mitochondria)
   Genes: ACADVL and HADHA and HADHB
   Evidence: PMID 20195903, 20490924, 17143551

422. Fatty Acid Beta Oxidation (C14:2->C14:2Oh), Mitochondrial (MAR05176)
   FAD + H2O + Trans5,8Tetradecadienoyl Coenzyme A -> FADH2 + 3-Hydroxy Trans5,8Tetradecadienoyl Coenzyme A  (mitochondria)
   Genes: ACADVL and HADHA
   Evidence: PMID 21281499

423. Transport of 3-Hydroxytetradeca Dienoyl Coenzyme A from Mitochondria into Cytosol (MAR04578)
   3-Hydroxy Trans5,8Tetradecadienoyl Coenzyme A [mitochondria] <-> 3-Hydroxy Trans5,8Tetradecadienoyl Coenzyme A [cytosol]
   Genes: DBI
   Evidence: PMID 20511713, 11859412, 16908521, 8001684

424. Fatty Acid Beta Oxidation Trans (C14:2->C12:2), Mitochondrial (MAR06437)
   CoA + FAD + H2O + NAD+ + Trans5,8Tetradecadienoyl Coenzyme A -> acetyl-CoA + FADH2 + H+ + NADH + Trans3,6Dodecadienoyl Coenzyme A  (mitochondria)
   Genes: ACADVL and HADHA and HADHB
   Evidence: PMID 20195903, 20490924, 17143551

425. Isomerization Trans (C12:2), Mitochondrial (MAR06418)
   Trans3,6Dodecadienoyl Coenzyme A -> Trans2,6Dodecadienoyl Coenzyme A  (mitochondria)
   Genes: ECI1
   Evidence: PMID 15351645

426. Fatty Acid Beta Oxidation Trans (C12:2->C10:1), Mitochondrial (MAR06407)
   CoA + H2O + NAD+ + Trans2,6Dodecadienoyl Coenzyme A -> acetyl-CoA + H+ + NADH + Trans4Decenoyl Coenzyme A  (mitochondria)
   Genes: ECHS1 and HADH and ACAA2
   Evidence: PMID 20195903, 20490924, 17143551

427. Fatty Acid Beta Oxidation Trans (C10:1->C10:2), Mitochondrial (MAR06378)
   FAD + Trans4Decenoyl Coenzyme A -> FADH2 + Cis2Trans4Decadienoyl Coenzyme A  (mitochondria)
   Genes: ACADM
   Evidence: PMID 15337167

428. Fatty Acid Beta Oxidation Trans (C10:2->C10:1), Mitochondrial (MAR06390)
   H+ + NADPH + Cis2Trans4Decadienoyl Coenzyme A -> NADP+ + trans-3-decenoyl-CoA  (mitochondria)
   Genes: DECR1
   Evidence: PMID 7818482

429. Hydrolysis of Trans7, 10-Hexadecadienoylcoa to 7Z, 10Z-Hexadecadienoic Acid (MAR11736), EC 3.1.2.2
   H2O + Trans7,10-Hexadecadienoyl Coenzyme A -> CoA + H+ + 7Z,10Z-Hexadecadienoic Acid  (mitochondria)
   Genes: ACOT7 or ACOT8 or ACOT13 or ACOT2
   Evidence: PMID 11755680 Closed in the default model.

430. Transport of Glutaryl Coenzyme A from Mitochondria into Cytosol (MAR06485)
   glutaryl-CoA [mitochondria] <-> glutaryl-CoA [cytosol]
   Genes: DBI
   Evidence: PMID 20511713, 11859412, 16908521, 8001684

431. Transport of Isovaleryl Coenzyme A from Mitochondria into Cytosol (MAR06593)
   isovaleryl-CoA [mitochondria] -> isovaleryl-CoA [cytosol]
   Genes: DBI
   Evidence: PMID 20511713, 11859412, 16908521, 8001684

432. Uptake of Vaccenic Acid (MAR06604)
   ATP [cytosol] + cis-vaccenic acid [extracellular] + CoA [cytosol] -> AMP [cytosol] + PPi [cytosol] + 11-Octadecenoyl Coenzyme A [cytosol]
   Genes: SLC27A5 or SLC27A6 or SLC27A1 or SLC27A2 or SLC27A3 or SLC27A4
   Evidence: PMID 16868315, 17901542, 16357361, 17495600 Closed in the default model.

433. Transport of 3-Hydroxy-Octadecenoyl Carnitine into Extra Cellular Space (MAR06706)
   3-Hydroxy-Octadecenoyl Carnitine [cytosol] -> 3-Hydroxy-Octadecenoyl Carnitine [extracellular]
   Evidence: PMID 19720082 Closed in the default model.

434. Activation of Succinate (MAR06846)
   ATP + CoA + succinate -> AMP + PPi + succinyl-CoA  (cytosol)
   Evidence: PMID 16103133 Closed in the default model.

435. Transport of Myristoyl Carnitine into Extra Cellular Space (MAR06853)
   tetradecenoylcarnitine(5) [cytosol] -> tetradecenoylcarnitine(5) [extracellular]
   Evidence: PMID 19720082 Closed in the default model.

436. Transport of Tetradecenoyl Carnitine into Extra Cellular Space (MAR06857)
   Tetradecenoyl Carnitine [cytosol] -> Tetradecenoyl Carnitine [extracellular]
   Evidence: PMID 19720082 Closed in the default model.

437. Acylcoa Hydrolase, Cis, Cis-11, 14-Eicosadienoyl Coenzyme A (MAR09948), EC 3.1.2.2
   (11Z,14Z)-eicosadienoyl-CoA + H2O -> CoA + H+ + Cis,Cis-11,14-Eicosadienoic Acid  (cytosol)

438. Acylcoa Hydrolase, Cytosolic (MAR09949), EC 3.1.2.2
   H2O + hexanoyl-CoA -> CoA + H+ + Hexanoate (N-C6:0)  (cytosol) Closed in the default model.

439. Hydrolysis of Tetradecadienoyl Coenzyme A to Cis-5, 8-Tetradecadienoic Acid (MAR09950), EC 3.1.2.2
   H2O + Tetradecadienoyl Coenzyme A -> CoA + H+ + Cia-5,8, Tetradecadienoic Acid  (cytosol) Closed in the default model.

440. Hydrolysis of Fatty Acyl Coenzyme A (14:1) (MAR11294)
   H2O + Tetradecenoyl Coenzyme A (N-C14:1) -> (9E)-tetradecenoic acid + CoA + H+  (cytosol)
   Genes: ACOT1 Closed in the default model.

441. Formation of Hexanoic Acid (MAR11544)
   H2O + hexanoyl-CoA -> CoA + H+ + hexanoic acid  (cytosol)
   Evidence: PMID 8371066 Closed in the default model.

442. Formation of 5-Hydroxy-Hexanoate (MAR11545)
   H+ + hexanoic acid + NADPH + O2 -> H2O + NADP+ + 5-Hydroxyhexanoic Acid  (cytosol)
   Evidence: PMID 8371066 Closed in the default model.

443. Formation of 7-Hydroxy-Octanoate (MAR11548)
   H+ + NADPH + O2 + octanoic acid -> H2O + NADP+ + 7-Hydroxy-Octanoate  (cytosol)
   Evidence: PMID 8799296, 2094705 Closed in the default model.

444. Formation of Ethylmalonyl Coa (MAR11551)
   butyryl-CoA + CO2 -> H+ + Ethylmalonyl Coenzyme A  (cytosol)
   Evidence: PMID 500826, 8283379, 22133302, 8725270 Closed in the default model.

445. Formation of Ethylmalonic Acid (MAR11552)
   H2O + Ethylmalonyl Coenzyme A -> CoA + H+ + Ethylmalonic Acid  (cytosol)
   Evidence: PMID 500826, 8283379, 22133302, 8725270 Closed in the default model.

446. Formation of Methyl-Succinyl Coa (MAR11558), EC 1.1.1.27
   Ethylmalonyl Coenzyme A -> Methyl-Succinyl Coenzyme A  (cytosol)
   Evidence: PMID 8799296, 2094705 Closed in the default model.

447. Formation of Methyl-Succinate (MAR11559)
   H2O + Methyl-Succinyl Coenzyme A -> CoA + H+ + Methyl-Succinate  (cytosol)
   Evidence: PMID 8799296, 2094705 Closed in the default model.

448. Dehydrogenation of Heptadecanoyl Coa (MAR11744), EC 1.3.8.8
   FAD + heptadecanoyl-CoA -> FADH2 + Trans-Delta-2-Heptadecanoyl Coenzyme A  (mitochondria)
   Genes: ACADL Closed in the default model.

449. Hydrolysis of Heptadecenoyl Coa (MAR11745), EC 3.1.2.2
   H2O + Trans-Delta-2-Heptadecanoyl Coenzyme A -> CoA + H+ + Trans-Delta-2-Heptadecanoic Acid  (mitochondria)
   Genes: ACOT7 or ACOT8 or ACOT13 or ACOT2
   Evidence: PMID 11755680 Closed in the default model.

450. Hydrolysis of Trans, Cis, Cis-2, 11, 14-Eicosatrienoyl Coenzyme A to Trans, Cis, Cis-2, 11, 14-Eicosatrienoic Acid (MAR11749), EC 3.1.2.2
   H2O + trans,cis,cis-2,11,14-eicosatrienoyl-CoA -> CoA + H+ + Trans,Cis,Cis-2,11,14-Eicosatrienoic Acid  (cytosol)
   Genes: ACOT7 or ACOT13 or ACOT11 or ACOT1
   Evidence: PMID 11755680 Closed in the default model.

451. Electron Transfer Flavoprotein (MAR00562)
   FADH2 + Electron Transfer Flavoprotein Oxidized -> FAD + Electron Transfer Flavoprotein Reduced  (mitochondria)
   Genes: ETFB and ETFA
   Evidence: PMID 3170610, 7601336

452. Electron Transfer Flavoprotein-Ubiquinone Oxidoreductase (MAR00563), EC 1.5.5.1
   ubiquinone + Electron Transfer Flavoprotein Reduced -> ubiquinol + Electron Transfer Flavoprotein Oxidized  (mitochondria)
   Genes: ETFDH
   Evidence: PMID 10444348, 12049629

453. Peroxisomal Acyl Coenzyme A Thioesterase (MAR01675)
   H2O + phytanoyl-CoA -> CoA + H+ + Phytanate  (peroxisome)
   Genes: ACOT2
   Evidence: PMID 10944470 Closed in the default model.

454. Fatty Acid Activation (C16Br), Peroxisomal (MAR05323)
   ATP + CoA + Phytanate -> AMP + phytanoyl-CoA + PPi  (peroxisome)
   Genes: SLC27A2
   Evidence: PMID 11591435 Closed in the default model.

Boundary reactions, extracellular, both ways: Cis,Cis-11,14-Eicosadienoic Acid.